Organism: Homo sapiens
Category: Metabolic

## Summary
A triglyceride (TG, triacylglycerol, TAG, or triacylglyceride) is an ester derived from glycerol and three fatty acids. Triglycerides are the main constituents of body fat in humans and other animals, as well as vegetable fat. They are also present in the blood to enable the bidirectional transference of adipose fat and blood glucose from the liver, and are a major component of human skin oils. (Wikipedia) De novo biosynthesis of triglycerides is also known as the phosphatidic acid pathway, and it is mainly associated with the liver and adipose tissue. All membrane-localized enzymes are coloured dark green in the image. First, dihydroxyacetone phosphate (or glycerone phosphate) from glycolysis is used by the cytosolic enzyme glycerol-3-phosphate dehydrogenase [NAD(+)] to synthesize sn-glycerol 3-phosphate. Second, the mitochondrial outer membrane enzyme glycerol-3-phosphate acyltransferase esterifies an acyl-group to the sn-1 position of sn-glycerol 3-phosphate to form 1-acyl-sn-glycerol 3-phosphate (lysophosphatidic acid or LPA). The next three steps are localized to the endoplasmic reticulum membrane. The enzyme 1-acyl-sn-glycerol-3-phosphate acyltransferase converts LPA into phosphatidic acid (1,2-diacyl-sn-glycerol 3-phosphate) by esterifying an acyl-group to the sn-2 position of the glycerol backbone. Next, magnesium-dependent phosphatidate phosphatase catalyzes the conversion of phosphatidic acid into diacylglycerol. Last, the enzyme diacylglycerol O-acyltransferase synthesizes triacylglycerol from diacylglycerol and a fatty acyl-CoA.

## Proteins
Glycerol-3-phosphate acyltransferase 1, mitochondrial (GPAM, Q9HCL2); Glycerol-3-phosphate dehydrogenase [NAD(+)], cytoplasmic (GPD1, P21695); 1-acyl-sn-glycerol-3-phosphate acyltransferase alpha (AGPAT1, Q99943); Diacylglycerol O-acyltransferase 1 (DGAT1, O75907); Phosphatidate phosphatase LPIN1 (LPIN1, Q14693)

## Metabolites
Coenzyme A; DG(24:0/16:0/0:0); Dihydroxyacetone phosphate; Docosahexaenoyl-CoA; Glycerol 3-phosphate; Hydrogen Ion; LPA(24:0/0:0); NAD; NADH; PA(24:0/16:0); Palmityl-CoA; Phosphate; TG(24:0/16:0/22:6(4Z,7Z,10Z,13Z,16Z,19Z)); Tetracosanoyl-CoA; Water

## Steps
1. NADH + Dihydroxyacetone phosphate + Hydrogen Ion => NAD + Glycerol 3-phosphate; catalysed by Glycerol-3-phosphate dehydrogenase [NAD(+)], cytoplasmic (GPD1)
2. Tetracosanoyl-CoA + Glycerol 3-phosphate => Coenzyme A + LPA(24:0/0:0); catalysed by Glycerol-3-phosphate acyltransferase 1, mitochondrial (GPAM)
3. Palmityl-CoA + LPA(24:0/0:0) => Coenzyme A + PA(24:0/16:0); catalysed by 1-acyl-sn-glycerol-3-phosphate acyltransferase alpha (AGPAT1)
4. Water + PA(24:0/16:0) => Phosphate + DG(24:0/16:0/0:0); catalysed by Phosphatidate phosphatase LPIN1 (LPIN1)
5. Docosahexaenoyl-CoA + DG(24:0/16:0/0:0) => Coenzyme A + TG(24:0/16:0/22:6(4Z,7Z,10Z,13Z,16Z,19Z)); catalysed by Diacylglycerol O-acyltransferase 1 (DGAT1)

## Linked pathways
Glycolysis via Dihydroxyacetone phosphate

## References
PMID 18238778, PMID 21873652, PMID 16214399, PMID 8944226, PMID 24549054, PMID 7772607, PMID 14702039, PMID 17974005

Pathway: De Novo Triacylglycerol Biosynthesis TG(24:0/16:0/22:6(4Z,7Z,10Z,13Z,16Z,19Z)) (SMP0020134, PW021009)